One subsystem of Mus musculus (SchroederLabWSU/ecMMU1868-TPS), a genome-scale metabolic model of Mus musculus: 223 reactions and 69 genes (part 1 of 2).

- 17Beta-Hydroxy-5Alpha-Androstan-3-One + 3'-Phosphoadenylyl Sulfate => 5Alpha-Dihydrotestosterone Sulfate + H+ + Adenosine 3,5-Bismonophosphate in the cytoplasm. 5alpha-Dihydrotestosterone sulfotransferase, encoded by Sult2a1.
- 17Beta-Hydroxy-5Alpha-Androstan-3-One + 3'-Phosphoadenylyl Sulfate => 5Alpha-Dihydrotestosterone Sulfate + H+ + Adenosine 3,5-Bismonophosphate in the cytoplasm. 5alpha-Dihydrotestosterone sulfotransferase, encoded by Sult2a6.
- 17Beta-Hydroxy-5Alpha-Androstan-3-One + 3'-Phosphoadenylyl Sulfate => 5Alpha-Dihydrotestosterone Sulfate + H+ + Adenosine 3,5-Bismonophosphate in the cytoplasm. 5alpha-Dihydrotestosterone sulfotransferase, encoded by Sult2a5.
- 17Beta-Hydroxy-5Alpha-Androstan-3-One + 3'-Phosphoadenylyl Sulfate => 5Alpha-Dihydrotestosterone Sulfate + H+ + Adenosine 3,5-Bismonophosphate in the cytoplasm. 5alpha-Dihydrotestosterone sulfotransferase, encoded by Sult2a3.
- 17Beta-Hydroxy-5Alpha-Androstan-3-One + 3'-Phosphoadenylyl Sulfate => 5Alpha-Dihydrotestosterone Sulfate + H+ + Adenosine 3,5-Bismonophosphate in the cytoplasm. 5alpha-Dihydrotestosterone sulfotransferase, encoded by Sult2a4.
- 17Beta-Hydroxy-5Alpha-Androstan-3-One + 3'-Phosphoadenylyl Sulfate => 5Alpha-Dihydrotestosterone Sulfate + H+ + Adenosine 3,5-Bismonophosphate in the cytoplasm. 5alpha-Dihydrotestosterone sulfotransferase, encoded by Sult1a1.
- 16Alpha-Hydroxyestrone + H+ + NADH => Estriol + NAD+ in the endoplasmic_reticulum. ESTR2r, no gene assigned.
- Estriol + Uridine-5'-Diphosphate-Glucuronate => 16-Glucuronide-Estriol + Uridine Diphosphate in the endoplasmic_reticulum. UDP-glucuronosyltransferase 1-10 precursor, microsomal (EC 2.4.1.17), encoded by Ugt2b38.
- Mono(Glucosyluronic Acid)Bilirubin + Uridine Diphosphate => Bilirubin + Uridine-5'-Diphosphate-Glucuronate in the endoplasmic_reticulum. UDP-Glucuronosyltransferase 1-10 Precursor, Microsomal (reversible), encoded by Ugt1a9.
- Bilirubin + Uridine-5'-Diphosphate-Glucuronate => Mono(Glucosyluronic Acid)Bilirubin + Uridine Diphosphate in the endoplasmic_reticulum. UDP-Glucuronosyltransferase 1-10 Precursor, Microsomal, encoded by Ugt1a9.
- Mono(Glucosyluronic Acid)Bilirubin + Uridine Diphosphate => Bilirubin + Uridine-5'-Diphosphate-Glucuronate in the endoplasmic_reticulum. UDP-Glucuronosyltransferase 1-10 Precursor, Microsomal (reversible), encoded by Ugt1a10.
- Bilirubin + Uridine-5'-Diphosphate-Glucuronate => Mono(Glucosyluronic Acid)Bilirubin + Uridine Diphosphate in the endoplasmic_reticulum. UDP-Glucuronosyltransferase 1-10 Precursor, Microsomal, encoded by Ugt1a10.
- Bilirubin + 2 Uridine-5'-Diphosphate-Glucuronate => Bis(Beta-Glucosyluronate)Bilirubin + 2 Uridine Diphosphate in the endoplasmic_reticulum. UDP-glucuronosyltransferase 1-10 precursor, microsomal (EC 2.4.1.95), encoded by Ugt1a9.
- Bilirubin + 2 Uridine-5'-Diphosphate-Glucuronate => Bis(Beta-Glucosyluronate)Bilirubin + 2 Uridine Diphosphate in the endoplasmic_reticulum. UDP-glucuronosyltransferase 1-10 precursor, microsomal (EC 2.4.1.95), encoded by Ugt1a10.
- Bilirubin + 2 Uridine-5'-Diphosphate-Glucuronate => Bis(Beta-Glucosyluronate)Bilirubin + 2 Uridine Diphosphate in the endoplasmic_reticulum. UDP-glucuronosyltransferase 1-10 precursor, microsomal (EC 2.4.1.95), encoded by Ugt1a6a.
- Bilirubin + 2 Uridine-5'-Diphosphate-Glucuronate => Bis(Beta-Glucosyluronate)Bilirubin + 2 Uridine Diphosphate in the endoplasmic_reticulum. UDP-glucuronosyltransferase 1-10 precursor, microsomal (EC 2.4.1.95), encoded by Ugt1a7c.
- Bilirubin + 2 Uridine-5'-Diphosphate-Glucuronate => Bis(Beta-Glucosyluronate)Bilirubin + 2 Uridine Diphosphate in the endoplasmic_reticulum. UDP-glucuronosyltransferase 1-10 precursor, microsomal (EC 2.4.1.95), encoded by Ugt1a6b.
- Bilirubin + 2 Uridine-5'-Diphosphate-Glucuronate => Bis(Beta-Glucosyluronate)Bilirubin + 2 Uridine Diphosphate in the endoplasmic_reticulum. UDP-glucuronosyltransferase 1-10 precursor, microsomal (EC 2.4.1.95), encoded by Ugt1a5.
- Bilirubin + 2 Uridine-5'-Diphosphate-Glucuronate => Bis(Beta-Glucosyluronate)Bilirubin + 2 Uridine Diphosphate in the endoplasmic_reticulum. UDP-glucuronosyltransferase 1-10 precursor, microsomal (EC 2.4.1.95), encoded by Ugt1a2.
- Bilirubin + 2 Uridine-5'-Diphosphate-Glucuronate => Bis(Beta-Glucosyluronate)Bilirubin + 2 Uridine Diphosphate in the endoplasmic_reticulum. UDP-glucuronosyltransferase 1-10 precursor, microsomal (EC 2.4.1.95), encoded by Ugt1a1.
- Estrone + Uridine-5'-Diphosphate-Glucuronate => Estrone 3-Glucosiduronic Acid + Uridine Diphosphate in the endoplasmic_reticulum. UDP-glucuronosyltransferase 1-10 precursor, microsomal (EC 2.4.1.17), encoded by Ugt1a9.
- Estrone + Uridine-5'-Diphosphate-Glucuronate => Estrone 3-Glucosiduronic Acid + Uridine Diphosphate in the endoplasmic_reticulum. UDP-glucuronosyltransferase 1-10 precursor, microsomal (EC 2.4.1.17), encoded by Ugt1a10.
- Androsterone + Uridine-5'-Diphosphate-Glucuronate => Androsterone 3-Glucosiduronic Acid + Uridine Diphosphate in the endoplasmic_reticulum. UDP-glucuronosyltransferase 1-10 precursor, microsomal (EC 2.4.1.17), encoded by Ugt2b35.
- Androsterone + Uridine-5'-Diphosphate-Glucuronate => Androsterone 3-Glucosiduronic Acid + Uridine Diphosphate in the endoplasmic_reticulum. UDP-glucuronosyltransferase 1-10 precursor, microsomal (EC 2.4.1.17), encoded by Ugt2b36.
- Androsterone + Uridine-5'-Diphosphate-Glucuronate => Androsterone 3-Glucosiduronic Acid + Uridine Diphosphate in the endoplasmic_reticulum. UDP-glucuronosyltransferase 1-10 precursor, microsomal (EC 2.4.1.17), encoded by Ugt1a9.
- Androsterone + Uridine-5'-Diphosphate-Glucuronate => Androsterone 3-Glucosiduronic Acid + Uridine Diphosphate in the endoplasmic_reticulum. UDP-glucuronosyltransferase 1-10 precursor, microsomal (EC 2.4.1.17), encoded by Ugt1a10.
- Androsterone + Uridine-5'-Diphosphate-Glucuronate => Androsterone 3-Glucosiduronic Acid + Uridine Diphosphate in the endoplasmic_reticulum. UDP-glucuronosyltransferase 1-10 precursor, microsomal (EC 2.4.1.17), encoded by Ugt2b5.
- Androsterone + Uridine-5'-Diphosphate-Glucuronate => Androsterone 3-Glucosiduronic Acid + Uridine Diphosphate in the endoplasmic_reticulum. UDP-glucuronosyltransferase 1-10 precursor, microsomal (EC 2.4.1.17), encoded by Ugt2b37.
- Androsterone + Uridine-5'-Diphosphate-Glucuronate => Androsterone 3-Glucosiduronic Acid + Uridine Diphosphate in the endoplasmic_reticulum. UDP-glucuronosyltransferase 1-10 precursor, microsomal (EC 2.4.1.17), encoded by Ugt2b38.
- Androsterone + Uridine-5'-Diphosphate-Glucuronate => Androsterone 3-Glucosiduronic Acid + Uridine Diphosphate in the endoplasmic_reticulum. UDP-glucuronosyltransferase 1-10 precursor, microsomal (EC 2.4.1.17), encoded by Ugt2b1.
- Testosterone + Uridine-5'-Diphosphate-Glucuronate => Testosterone 3-Glucosiduronic Acid + Uridine Diphosphate in the endoplasmic_reticulum. UDP-glucuronosyltransferase 1-10 precursor, microsomal (EC 2.4.1.17), encoded by Ugt1a9.
- Testosterone + Uridine-5'-Diphosphate-Glucuronate => Testosterone 3-Glucosiduronic Acid + Uridine Diphosphate in the endoplasmic_reticulum. UDP-glucuronosyltransferase 1-10 precursor, microsomal (EC 2.4.1.17), encoded by Ugt1a10.
- Testosterone + Uridine-5'-Diphosphate-Glucuronate => Testosterone 3-Glucosiduronic Acid + Uridine Diphosphate in the endoplasmic_reticulum. UDP-glucuronosyltransferase 1-10 precursor, microsomal (EC 2.4.1.17), encoded by Ugt2b5.
- Testosterone + Uridine-5'-Diphosphate-Glucuronate => Testosterone 3-Glucosiduronic Acid + Uridine Diphosphate in the endoplasmic_reticulum. UDP-glucuronosyltransferase 1-10 precursor, microsomal (EC 2.4.1.17), encoded by Ugt2b37.
- Testosterone + Uridine-5'-Diphosphate-Glucuronate => Testosterone 3-Glucosiduronic Acid + Uridine Diphosphate in the endoplasmic_reticulum. UDP-glucuronosyltransferase 1-10 precursor, microsomal (EC 2.4.1.17), encoded by Ugt2b38.
- Estradiol + Uridine-5'-Diphosphate-Glucuronate => 17Beta-Estradiol 3-Glucosiduronic Acid + Uridine Diphosphate in the endoplasmic_reticulum. UDP-glucuronosyltransferase 1-10 precursor, microsomal (EC 2.4.1.17), encoded by Ugt1a9.
- Estradiol + Uridine-5'-Diphosphate-Glucuronate => 17Beta-Estradiol 3-Glucosiduronic Acid + Uridine Diphosphate in the endoplasmic_reticulum. UDP-glucuronosyltransferase 1-10 precursor, microsomal (EC 2.4.1.17), encoded by Ugt1a10.
- 3Alpha-Hydroxy-5Beta-Androstan-17-One + Uridine-5'-Diphosphate-Glucuronate => 3Alpha-Hydroxy-5Beta-Androstan-17-One 3-Glucosiduronic Acid + Uridine Diphosphate in the endoplasmic_reticulum. UDP-glucuronosyltransferase 1-10 precursor, microsomal (EC 2.4.1.17), encoded by Ugt1a9.
- 3Alpha-Hydroxy-5Beta-Androstan-17-One + Uridine-5'-Diphosphate-Glucuronate => 3Alpha-Hydroxy-5Beta-Androstan-17-One 3-Glucosiduronic Acid + Uridine Diphosphate in the endoplasmic_reticulum. UDP-glucuronosyltransferase 1-10 precursor, microsomal (EC 2.4.1.17), encoded by Ugt1a10.
- Estriol + Uridine-5'-Diphosphate-Glucuronate => 16-Glucuronide-Estriol + Uridine Diphosphate in the endoplasmic_reticulum. UDP-glucuronosyltransferase 1-10 precursor, microsomal (EC 2.4.1.17), encoded by Ugt2b34.
- Estriol + Uridine-5'-Diphosphate-Glucuronate => 16-Glucuronide-Estriol + Uridine Diphosphate in the endoplasmic_reticulum. UDP-glucuronosyltransferase 1-10 precursor, microsomal (EC 2.4.1.17), encoded by Ugt2b37.
- Estriol + Uridine-5'-Diphosphate-Glucuronate => 16-Glucuronide-Estriol + Uridine Diphosphate in the endoplasmic_reticulum. UDP-glucuronosyltransferase 1-10 precursor, microsomal (EC 2.4.1.17), encoded by Ugt2b5.
- Estriol + Uridine-5'-Diphosphate-Glucuronate => 16-Glucuronide-Estriol + Uridine Diphosphate in the endoplasmic_reticulum. UDP-glucuronosyltransferase 1-10 precursor, microsomal (EC 2.4.1.17), encoded by Ugt2b36.
- Estriol + Uridine-5'-Diphosphate-Glucuronate => 16-Glucuronide-Estriol + Uridine Diphosphate in the endoplasmic_reticulum. UDP-glucuronosyltransferase 1-10 precursor, microsomal (EC 2.4.1.17), encoded by Ugt2b35.
- Estriol + Uridine-5'-Diphosphate-Glucuronate => 16-Glucuronide-Estriol + Uridine Diphosphate in the endoplasmic_reticulum. UDP-glucuronosyltransferase 1-10 precursor, microsomal (EC 2.4.1.17), encoded by Ugt2b1.
- Estriol + Uridine-5'-Diphosphate-Glucuronate => 16-Glucuronide-Estriol + Uridine Diphosphate in the endoplasmic_reticulum. UDP-glucuronosyltransferase 1-10 precursor, microsomal (EC 2.4.1.17), encoded by Ugt1a9.
- Estriol + Uridine-5'-Diphosphate-Glucuronate => 16-Glucuronide-Estriol + Uridine Diphosphate in the endoplasmic_reticulum. UDP-glucuronosyltransferase 1-10 precursor, microsomal (EC 2.4.1.17), encoded by Ugt1a10.
- 17Beta-Hydroxy-5Alpha-Androstan-3-One + Uridine-5'-Diphosphate-Glucuronate => 5Alpha-Dihydrotestosterone Glucuronide + Uridine Diphosphate in the endoplasmic_reticulum. UDP-glucuronosyltransferase 1-10 precursor, microsomal, encoded by Ugt2b5.
- 17Beta-Hydroxy-5Alpha-Androstan-3-One + Uridine-5'-Diphosphate-Glucuronate => 5Alpha-Dihydrotestosterone Glucuronide + Uridine Diphosphate in the endoplasmic_reticulum. UDP-glucuronosyltransferase 1-10 precursor, microsomal, encoded by Ugt2b37.
- 17Beta-Hydroxy-5Alpha-Androstan-3-One + Uridine-5'-Diphosphate-Glucuronate => 5Alpha-Dihydrotestosterone Glucuronide + Uridine Diphosphate in the endoplasmic_reticulum. UDP-glucuronosyltransferase 1-10 precursor, microsomal, encoded by Ugt2b38.
- 3Alpha,7Alpha,12Alpha-Trihydroxy-5Beta-Cholest-24-Enoyl Coenzyme A + H2O => (24R,25R)-3Alpha,7Alpha,12Alpha,24-Tetrahydroxy-5Beta-Cholestan-26-Oyl Coenzyme A in the mitochondrion. 3Alpha, 7Alpha, 12Alpha-Trihydroxy-5Beta-Cholest-24-Enoyl Coenzyme A Hydratase, encoded by Hsd17b4.
- (24R,25R)-3Alpha,7Alpha,12Alpha,24-Tetrahydroxy-5Beta-Cholestan-26-Oyl Coenzyme A + NAD+ => 3A,7A,12A-Trihydroxy-5B-24-Oxocholestanoyl Coenzyme A + H+ + NADH in the mitochondrion. 3-Hydroxyacyl Coenzyme A Dehydrogenase, encoded by Hsd17b10.
- 3A,7A,12A-Trihydroxy-5B-24-Oxocholestanoyl Coenzyme A + H+ + NADH => (24R,25R)-3Alpha,7Alpha,12Alpha,24-Tetrahydroxy-5Beta-Cholestan-26-Oyl Coenzyme A + NAD+ in the mitochondrion. 3-Hydroxyacyl Coenzyme A Dehydrogenase (reversible), encoded by Hsd17b10.
- (24R,25R)-3Alpha,7Alpha,12Alpha,24-Tetrahydroxy-5Beta-Cholestan-26-Oyl Coenzyme A + NAD+ => 3A,7A,12A-Trihydroxy-5B-24-Oxocholestanoyl Coenzyme A + H+ + NADH in the mitochondrion. 3-Hydroxyacyl Coenzyme A Dehydrogenase, encoded by Hadha.
- 3A,7A,12A-Trihydroxy-5B-24-Oxocholestanoyl Coenzyme A + H+ + NADH => (24R,25R)-3Alpha,7Alpha,12Alpha,24-Tetrahydroxy-5Beta-Cholestan-26-Oyl Coenzyme A + NAD+ in the mitochondrion. 3-Hydroxyacyl Coenzyme A Dehydrogenase (reversible), encoded by Hadha.
- (24R,25R)-3Alpha,7Alpha,12Alpha,24-Tetrahydroxy-5Beta-Cholestan-26-Oyl Coenzyme A + NAD+ => 3A,7A,12A-Trihydroxy-5B-24-Oxocholestanoyl Coenzyme A + H+ + NADH in the mitochondrion. 3-Hydroxyacyl Coenzyme A Dehydrogenase, encoded by Hadh.
- 3A,7A,12A-Trihydroxy-5B-24-Oxocholestanoyl Coenzyme A + H+ + NADH => (24R,25R)-3Alpha,7Alpha,12Alpha,24-Tetrahydroxy-5Beta-Cholestan-26-Oyl Coenzyme A + NAD+ in the mitochondrion. 3-Hydroxyacyl Coenzyme A Dehydrogenase (reversible), encoded by Hadh.
- Cholesterol + H+ + NADPH + Oxygen => Cholest-5-En-3Beta,22R-Diol + H2O + NADP+ in the mitochondrion. HMR 1927, encoded by Coq6.
- Cholest-5-En-3Beta,22R-Diol + H+ + NADPH + Oxygen => Cholest-5-En-3Beta,20R,22R-Triol + H2O + NADP+ in the mitochondrion. 22Beta-Hydroxycholesterol:Oxygen Oxidoreductase (Side-Chain-Cleaving), encoded by Cyp11a1.
- Cholest-5-En-3Beta,20R,22R-Triol + H+ + NADPH + Oxygen => 4-Methylpentanal + 2 H2O + NADP+ + Pregnenolone in the mitochondrion. 20Alpha, 22Beta-Dihydroxycholesterol, Ferredoxin:Oxygen Oxidoreductase (Side-Chain-Cleaving), encoded by Cyp11a1.
- Cholesterol + H+ + NADPH + Oxygen => Cholest-5-En-3Beta,22R-Diol + H2O + NADP+ in the mitochondrion. HMR 1927, encoded by Cyp2e1.
- Cholesterol + H+ + NADPH + Oxygen => Cholest-5-En-3Beta,22R-Diol + H2O + NADP+ in the mitochondrion. HMR 1927, encoded by Cyp4v3.
- Cortisol + H2O + NADP+ => 4-Pregnene-11Beta,17Alpha-Diol-3,20-Dione + H+ + NADPH + Oxygen in the cytoplasm. 21-Deoxycortisol, Hydrogen-Donor:Oxygen Oxidoreductase (21-Hydroxylating), encoded by Cyp21a1.
- 4-Pregnene-11Beta,17Alpha-Diol-3,20-Dione + H2O + NADP+ => 11Beta-Hydroxyprogesterone + H+ + NADPH + Oxygen in the cytoplasm. Steroid, Hydrogen-Donor:Oxygen Oxidoreductase (17-Alpha-Hydroxylating), encoded by Cyp17a1.
- 11Beta-Hydroxyprogesterone + H+ + NADPH + Oxygen => Corticosterone + H2O + NADP+ in the cytoplasm. 11Beta-Hydroxyprogesterone, Hydrogen-Donor:Oxygen Oxidoreductase (21-Hydroxylating), encoded by Cyp21a1.
- Cortisol + NADP+ => Cortisone + H+ + NADPH in the cytoplasm. 11Beta-Hydroxysteroid Dehydrogenase, encoded by Hsd11b1.
- Cholesterol + H+ + NADPH + 2 Oxygen => 4-Methylpentanal + 2 H2O + NADP+ + Pregnenolone in the mitochondrion. Cytochrome P450 11A1, mitochondrial [Precursor], encoded by Cyp11a1.
- 11-Deoxycorticosterone + H+ + NADPH + Oxygen => Corticosterone + H2O + NADP+ in the mitochondrion. Steroid 11-beta-hydroxylase, encoded by Cyp11b2.
- Corticosterone + H+ + NADPH + Oxygen => 18-Hydroxycorticosterone + H2O + NADP+ in the mitochondrion. Corticosterone 18-Monooxygenase, encoded by Cyp11b1.
- 18-Hydroxycorticosterone + H+ + NADPH + Oxygen => Aldosterone + 2 H2O + NADP+ in the mitochondrion. Corticosterone 18-Monooxygenase, encoded by Cyp11b1.
- 11-Deoxycortisol + H+ + NADPH + Oxygen => Cortisol + H2O + NADP+ in the mitochondrion. Steroid 11-beta-hydroxylase (EC 1.14.15.4), encoded by Cyp11b2.
- 11-Deoxycorticosterone + H+ + NADPH + 2 Oxygen => Aldosterone + 2 H2O + NADP+ in the mitochondrion. Steroid 11-beta-hydroxylase, encoded by Cyp11b1.
- 3Beta-Hydroxyandrost-5-En-17-One 3-Sulfate + H2O => 3Beta-Hydroxyandrost-5-En-17-One + H+ + Sulfate in the endoplasmic_reticulum. Steryl-sulfatase (EC 3.1.6.2), encoded by Sts.
- 3Beta-Hydroxyandrost-5-En-17-One + NAD+ => Androst-4-Ene-3,17-Dione + H+ + NADH in the endoplasmic_reticulum. 3 beta-hydroxysteroid dehydrogenase/delta 5-->4-isomerase type I (EC 5.3.3.1), encoded by Hsd3b2.
- Androst-4-Ene-3,17-Dione + H+ + NADH => NAD+ + Testosterone in the endoplasmic_reticulum. 17-beta-hydroxysteroid dehydrogenase (EC 1.1.1.51), encoded by Hsd17b2.
- NADPH + 2 Oxygen + Testosterone => Estradiol + Formate + 2 H2O + NADP+ in the endoplasmic_reticulum. Aromatase, encoded by Cyp19a1.
- Estradiol + H+ + NADPH + Oxygen => Estriol + H2O + NADP+ in the endoplasmic_reticulum. ESTRr, no gene assigned.
- Estradiol + H+ + NADPH + Oxygen => H2O + 4-Hydroxyestradiol + NADP+ in the endoplasmic_reticulum. Cytochrome P450 1B1, encoded by Cyp1b1.
- Estradiol + H+ + NADPH + Oxygen => H2O + 4-Hydroxyestradiol + NADP+ in the endoplasmic_reticulum. Cytochrome P450 1B1, encoded by Cyp3a25.
- Estradiol + H+ + NADPH + Oxygen => H2O + 4-Hydroxyestradiol + NADP+ in the endoplasmic_reticulum. Cytochrome P450 1B1, encoded by Cyp3a13.
- Estradiol + H+ + NADPH + Oxygen => H2O + 4-Hydroxyestradiol + NADP+ in the endoplasmic_reticulum. Cytochrome P450 1B1, encoded by Cyp3a16.
- Estradiol + H+ + NADPH + Oxygen => H2O + 4-Hydroxyestradiol + NADP+ in the endoplasmic_reticulum. Cytochrome P450 1B1, encoded by Cyp3a44.
- Estradiol + H+ + NADPH + Oxygen => H2O + 4-Hydroxyestradiol + NADP+ in the endoplasmic_reticulum. Cytochrome P450 1B1, encoded by Cyp3a11.
- Estradiol + H+ + NADPH + Oxygen => H2O + 4-Hydroxyestradiol + NADP+ in the endoplasmic_reticulum. Cytochrome P450 1B1, encoded by Cyp3a59.
- Estradiol + H+ + NADPH + Oxygen => H2O + 4-Hydroxyestradiol + NADP+ in the endoplasmic_reticulum. Cytochrome P450 1B1, encoded by Cyp3a57.
- Estradiol + H+ + NADPH + Oxygen => H2O + 4-Hydroxyestradiol + NADP+ in the endoplasmic_reticulum. Cytochrome P450 1B1, encoded by Cyp3a41b.
- H+ + NADPH + Oxygen + Testosterone => H2O + NADP+ + W Hydroxy Testosterone in the endoplasmic_reticulum. Cytochrome p450 P450 3A43 (EC 1.14.14.1), encoded by Cyp19a1.
- H+ + NADPH + Oxygen + Testosterone => 6-Beta-Hydroxy Testosterone + H2O + NADP+ in the endoplasmic_reticulum. Cytochrome p450 P450 3A7, encoded by Cyp3a13.
- H+ + NADPH + Testosterone => 17Beta-Hydroxy-5Alpha-Androstan-3-One + NADP+ in the endoplasmic_reticulum. 3-oxo-5-alpha-steroid 4-dehydrogenase (EC 1.3.1.3), encoded by Srd5a2.
- H+ + NADPH + Testosterone => 17Beta-Hydroxy-5Alpha-Androstan-3-One + NADP+ in the endoplasmic_reticulum. 3-oxo-5-alpha-steroid 4-dehydrogenase (EC 1.3.1.3), encoded by Srd5a1.
- Androst-4-Ene-3,17-Dione + H+ + NADPH => NADP+ + Testosterone in the endoplasmic_reticulum. Testicular 17-beta-hydroxysteroid dehydrogenase (EC 1.1.1.64), encoded by Hsd17b3.
- Androst-4-Ene-3,17-Dione + NADPH + 2 Oxygen => Estrone + Formate + 2 H2O + NADP+ in the endoplasmic_reticulum. Aromatase, encoded by Cyp19a1.
- Estrone [endoplasmic_reticulum] + H+ [cytoplasm] + NADPH [endoplasmic_reticulum] => Estradiol [endoplasmic_reticulum] + NADP+ [endoplasmic_reticulum]. 17Beta-Estradiol 17-Dehydrogenase, encoded by Hsd17b6.
- Estrone [endoplasmic_reticulum] + H+ [cytoplasm] + NADPH [endoplasmic_reticulum] => Estradiol [endoplasmic_reticulum] + NADP+ [endoplasmic_reticulum]. 17Beta-Estradiol 17-Dehydrogenase, encoded by Hsd17b2.
- Estrone [endoplasmic_reticulum] + H+ [cytoplasm] + NADPH [endoplasmic_reticulum] => Estradiol [endoplasmic_reticulum] + NADP+ [endoplasmic_reticulum]. 17Beta-Estradiol 17-Dehydrogenase, encoded by Hsd17b1.
- Estrone [endoplasmic_reticulum] + H+ [cytoplasm] + NADPH [endoplasmic_reticulum] => Estradiol [endoplasmic_reticulum] + NADP+ [endoplasmic_reticulum]. 17Beta-Estradiol 17-Dehydrogenase, encoded by Hsd17b8.
- Estrone [endoplasmic_reticulum] + H+ [cytoplasm] + NADPH [endoplasmic_reticulum] => Estradiol [endoplasmic_reticulum] + NADP+ [endoplasmic_reticulum]. 17Beta-Estradiol 17-Dehydrogenase, encoded by Hsd17b7.
- Estrone [endoplasmic_reticulum] + H+ [cytoplasm] + NADPH [endoplasmic_reticulum] => Estradiol [endoplasmic_reticulum] + NADP+ [endoplasmic_reticulum]. 17Beta-Estradiol 17-Dehydrogenase, encoded by Hsd17b12.
- Estrone [endoplasmic_reticulum] + H+ [cytoplasm] + NADPH [endoplasmic_reticulum] => Estradiol [endoplasmic_reticulum] + NADP+ [endoplasmic_reticulum]. 17Beta-Estradiol 17-Dehydrogenase, encoded by Hsd17b11.
- Estrone + H+ + NADPH => Estradiol + NADP+ in the endoplasmic_reticulum. Testicular 17-beta-hydroxysteroid dehydrogenase (EC 1.1.1.51, 1.1.1.62), encoded by Hsd17b7.
- Estrone + H+ + NADH => Estradiol + NAD+ in the endoplasmic_reticulum. 17-beta-hydroxysteroid dehydrogenase (EC 1.1.1.51, 1.1.1.62), encoded by Hsd17b2.
- Androst-4-Ene-3,17-Dione + H+ + NADPH => 5Alpha-Androstane-3,17-Dione + NADP+ in the endoplasmic_reticulum. 3-oxo-5-alpha-steroid 4-dehydrogenase (EC 1.3.1.22), encoded by Srd5a1.

Subsystem: Steroid metabolism